rFASTCORMICS_Mouse_brain (BaloniLab/iMiceBrain): Fatty acid oxidation (part 2 of 5)
Organism: Mus musculus
875 reactions and 83 genes.

- FAD + Pentadecanoyl Coenzyme A -> FADH2 + (2E)-Pentadecenoyl Coenzyme A in the mitochondrion. Medium-Chain Acyl Coenzyme A Dehydrogenase, encoded by Acadvl or Acadl or Acadm or Acad9.
- H2O + (2E)-Pentadecenoyl Coenzyme A -> 3-Hydroxypentadecanoyl Coenzyme A in the mitochondrion. Enoyl Coenzyme A Hydratase, encoded by Hadha or Echs1.
- NAD+ + 3-Hydroxypentadecanoyl Coenzyme A -> H+ + NADH + 3-Oxopentadecanoyl Coenzyme A in the mitochondrion. 3-Hydroxyacyl Coenzyme A Dehydrogenase, encoded by Hsd17b10 or Hadha or Hadh.
- CoA + 3-Oxopentadecanoyl Coenzyme A -> Acetyl Coenzyme A + Tridecanoyl Coenzyme A in the mitochondrion. Acetyl Coenzyme A C-Acyltransferase, encoded by Hadha or Hadhb or Acaa2.
- FAD + Tridecanoyl Coenzyme A -> FADH2 + (2E)-Tridecenoyl Coenzyme A in the mitochondrion. Medium-Chain Acyl Coenzyme A Dehydrogenase, encoded by Acadvl or Acadl or Acadm or Acad9.
- H2O + (2E)-Tridecenoyl Coenzyme A -> 3-Hydroxytridecanoyl Coenzyme A in the mitochondrion. Enoyl Coenzyme A Hydratase, encoded by Hadha or Echs1.
- NAD+ + 3-Hydroxytridecanoyl Coenzyme A -> H+ + NADH + 3-Oxotridecanoyl Coenzyme A in the mitochondrion. 3-Hydroxyacyl Coenzyme A Dehydrogenase, encoded by Hsd17b10 or Hadha or Hadh.
- CoA + 3-Oxotridecanoyl Coenzyme A -> Acetyl Coenzyme A + Undecanoyl Coenzyme A in the mitochondrion. Acetyl Coenzyme A C-Acyltransferase, encoded by Hadha or Hadhb or Acaa2.
- FAD + Undecanoyl Coenzyme A -> FADH2 + (2E)-Undecenoyl Coenzyme A in the mitochondrion. Medium-Chain Acyl Coenzyme A Dehydrogenase, encoded by Acadm or Acad9.
- H2O + (2E)-Undecenoyl Coenzyme A -> 3-Hydroxyundecanoyl Coenzyme A in the mitochondrion. Enoyl Coenzyme A Hydratase, encoded by Hadha or Echs1.
- NAD+ + 3-Hydroxyundecanoyl Coenzyme A -> H+ + NADH + 3-Oxoundecanoyl Coenzyme A in the mitochondrion. 3-Hydroxyacyl Coenzyme A Dehydrogenase, encoded by Hsd17b10 or Hadha or Hadh.
- CoA + 3-Oxoundecanoyl Coenzyme A -> Acetyl Coenzyme A + Nonanoyl Coenzyme A in the mitochondrion. Acetyl Coenzyme A C-Acyltransferase, encoded by Hadha or Hadhb or Acaa2.
- FAD + Nonanoyl Coenzyme A -> FADH2 + (2E)-Nonenoyl Coenzyme A in the mitochondrion. Medium-Chain Acyl Coenzyme A Dehydrogenase, encoded by Acadm or Acad9.
- H2O + (2E)-Nonenoyl Coenzyme A -> 3-Hydroxynonanoyl Coenzyme A in the mitochondrion. Enoyl Coenzyme A Hydratase, encoded by Hadha or Echs1.
- NAD+ + 3-Hydroxynonanoyl Coenzyme A -> H+ + NADH + 3-Oxononanoyl Coenzyme A in the mitochondrion. 3-Hydroxyacyl Coenzyme A Dehydrogenase, encoded by Hsd17b10 or Hadha or Hadh.
- CoA + 3-Oxononanoyl Coenzyme A -> Acetyl Coenzyme A + Heptanoyl Coenzyme A in the mitochondrion. Acetyl Coenzyme A C-Acyltransferase, encoded by Hadha or Hadhb or Acaa2.
- FAD + Heptanoyl Coenzyme A -> FADH2 + (2E)-Heptenoyl Coenzyme A in the mitochondrion. Medium-Chain Acyl Coenzyme A Dehydrogenase, encoded by Acadm or Acad9.
- H2O + (2E)-Heptenoyl Coenzyme A -> 3-Hydroxyheptanoyl Coenzyme A in the mitochondrion. Enoyl Coenzyme A Hydratase, encoded by Hadha or Echs1.
- NAD+ + 3-Hydroxyheptanoyl Coenzyme A -> H+ + NADH + 3-Oxoheptanoyl Coenzyme A in the mitochondrion. 3-Hydroxyacyl Coenzyme A Dehydrogenase, encoded by Hsd17b10 or Hadha or Hadh.
- CoA + 3-Oxoheptanoyl Coenzyme A -> Acetyl Coenzyme A + Pentanoyl Coenzyme A in the mitochondrion. Acetyl Coenzyme A C-Acyltransferase, encoded by Hadha or Hadhb or Acaa2.
- FAD + Pentanoyl Coenzyme A -> FADH2 + (2E)-Pentenoyl Coenzyme A in the mitochondrion. 2-Methyl-Branched-Chain-Enoyl Coenzyme A Reductase, encoded by Acadsb.
- H2O + (2E)-Pentenoyl Coenzyme A -> 3-Hydroxypentanoyl Coenzyme A in the mitochondrion. Enoyl Coenzyme A Hydratase, encoded by Hadha or Echs1.
- NAD+ + 3-Hydroxypentanoyl Coenzyme A -> H+ + NADH + 3-Oxopentanoyl Coenzyme A in the mitochondrion. 3-Hydroxyacyl Coenzyme A Dehydrogenase, encoded by Hsd17b10 or Hadha or Hadh.
- CoA + 3-Oxopentanoyl Coenzyme A -> Acetyl Coenzyme A + Propanoyl Coenzyme A in the mitochondrion. Acetyl Coenzyme A C-Acyltransferase, encoded by Hadha or Hadhb or Acaa2.
- 2 Oxygen + 5 H2O + 5 CoA + 5 NAD+ + Gamma-Linolenoyl Coenzyme A -> 5 H+ + 5 NADH + 5 Acetyl Coenzyme A + 2 Hydrogen Peroxide + Octanoyl Coenzyme A (N-C8:0 Coenzyme A) in the mitochondrion. Beta oxidation of fatty acid, encoded by Acadm or Acads.
- H2O + CoA + NAD+ + FAD + Gamma-Linolenoyl Coenzyme A -> H+ + NADH + Acetyl Coenzyme A + FADH2 + 4,7,10-Hexadecatrienoyl Coenzyme A in the mitochondrion. Fatty Acid Beta Oxidation (C18:3->C16:3), Mitochondrial, encoded by Acadvl and Hadha and Hadhb.
- FAD + 4,7,10-Hexadecatrienoyl Coenzyme A -> FADH2 + 2,4,7,10-Hexadecatetraenoyl Coenzyme A in the mitochondrion. Fatty Acid Beta Oxidation (C16:3->C16:4), Mitochondrial, encoded by Acadvl.
- H+ + NADPH + 2,4,7,10-Hexadecatetraenoyl Coenzyme A -> NADP+ + 3,7,10-Hexadecatrienoyl Coenzyme A in the mitochondrion. Fatty Acid Beta Oxidation (C16:4->C16:3), Mitochondrial, encoded by Decr1.
- 3,7,10-Hexadecatrienoyl Coenzyme A -> 2,7,10-Hexadecatrienoyl Coenzyme A in the mitochondrion. Isomerization (C16:3), Mitochondrial, encoded by Eci1.
- H2O + CoA + NAD+ + 2,7,10-Hexadecatrienoyl Coenzyme A -> H+ + NADH + Acetyl Coenzyme A + 5,8-Tetradecadienoyl Coenzyme A in the mitochondrion. Fatty Acid Beta Oxidation (C16:3->C14:2), Mitochondrial, encoded by Hadha and Hadhb.
- H2O + CoA + NAD+ + FAD + 5,8-Tetradecadienoyl Coenzyme A -> H+ + NADH + Acetyl Coenzyme A + FADH2 + 3,6-Dodecadienoyl Coenzyme A in the mitochondrion. Fatty Acid Beta Oxidation (C14:2->C12:2), Mitochondrial, encoded by Acadvl and Hadha and Hadhb.
- 3,6-Dodecadienoyl Coenzyme A -> 2,6-Dodecadienoyl Coenzyme A in the mitochondrion. Isomerization (C12:2), Mitochondrial, encoded by Eci1.
- H2O + CoA + NAD+ + 2,6-Dodecadienoyl Coenzyme A -> H+ + NADH + Acetyl Coenzyme A + 4-Decenoyl Coenzyme A in the mitochondrion. Fatty Acid Beta Oxidation (C12:2->C10:1), Mitochondrial, encoded by Echs1 and Hadh and Acaa2.
- 5 H2O + 5 CoA + 5 NAD+ + 2 FAD + Alpha-Linolenoyl Coenzyme A -> 5 H+ + 5 NADH + 5 Acetyl Coenzyme A + 2 FADH2 + Octanoyl Coenzyme A (N-C8:0 Coenzyme A) in the mitochondrion. Beta oxidation of fatty acid, encoded by Acadm or Acads.
- H2O + CoA + NAD+ + FAD + Alpha-Linolenoyl Coenzyme A -> H+ + NADH + Acetyl Coenzyme A + FADH2 + 7,10,13-Hexadecatrienoyl Coenzyme A in the mitochondrion. Fatty Acid Beta Oxidation (C18:3->C16:3), Mitochondrial, encoded by Acadvl and Hadha and Hadhb.
- H2O + CoA + NAD+ + FAD + 7,10,13-Hexadecatrienoyl Coenzyme A -> H+ + NADH + Acetyl Coenzyme A + FADH2 + 5,8,11-Tetradecatrienoyl Coenzyme A in the mitochondrion. Fatty Acid Beta Oxidation (C16:3->C14:3), Mitochondrial, encoded by Acadvl and Hadha and Hadhb.
- H2O + 7,10,13-Hexadecatrienoyl Coenzyme A -> H+ + CoA + (Z,Z,Z)-7,10,13-Hexadecatrienoic Acid in the mitochondrion. Hydrolysis of 7, 10, 13-Hexadecatrienoylcoa to 7, 10, 13-Hexadecatrienoic Acid, encoded by Acot2 or Acot7 or Acot8 or Acot13.
- 8 H2O + 8 CoA + 8 NAD+ + 5 FAD + Alpha-Linolenoyl Coenzyme A -> 8 H+ + 8 NADH + 9 Acetyl Coenzyme A + 5 FADH2 in the mitochondrion. Enoyl Coenzyme A Hydratase, encoded by Acaa1b or Hsd17b10 or Acadvl or Hadha or Acadl or Acadm or Echs1 or Hadhb or Hadh or Acaa2 or Acad9.
- 5 H2O + 5 CoA + 5 NAD+ + 3 FAD + Linoleic Coenzyme A -> 5 H+ + 5 NADH + 5 Acetyl Coenzyme A + 3 FADH2 + Octanoyl Coenzyme A (N-C8:0 Coenzyme A) in the mitochondrion. Beta oxidation of fatty acid, encoded by Acadm or Acads.
- FAD + Linoleic Coenzyme A <-> FADH2 + Trans,Cis,Cis-2,9,12-Octadecatrienoyl Coenzyme A in the mitochondrion. RE1516M, encoded by Acadl or Acox1.
- H2O + Trans,Cis,Cis-2,9,12-Octadecatrienoyl Coenzyme A <-> (3S)-3-Hydroxylinoleoyl Coenzyme A in the mitochondrion. Enoyl Coenzyme A Hydratase, encoded by Echs1 or Hadha or Ehhadh or Hadhb.
- NAD+ + (3S)-3-Hydroxylinoleoyl Coenzyme A -> H+ + NADH + 3-Oxolinoleoyl Coenzyme A in the mitochondrion. 3-Hydroxyacyl Coenzyme A Dehydrogenase, encoded by Hadha or Hsd17b4 or Ehhadh or Hadh or Hsd17b10 or Hadhb.
- H2O + CoA + NAD+ + FAD + Linoleic Coenzyme A -> H+ + NADH + Acetyl Coenzyme A + FADH2 + 7,10-Hexadecadienoyl Coenzyme A in the mitochondrion. Fatty Acid Beta Oxidation (C18:2->C16:2), Mitochondrial, encoded by Acadvl and Hadha and Hadhb.
- H2O + CoA + NAD+ + FAD + 7,10-Hexadecadienoyl Coenzyme A -> H+ + NADH + Acetyl Coenzyme A + FADH2 + 5,8-Tetradecadienoyl Coenzyme A in the mitochondrion. Fatty Acid Beta Oxidation (C16:2->C14:2), Mitochondrial, encoded by Acadvl and Hadha and Hadhb.
- H2O + FAD + Linoleic Coenzyme A -> FADH2 + 3-Hydroxyoctadecadienoyl Coenzyme A in the mitochondrion. Fatty Acid Beta Oxidation (C18:2->C18:2Oh), Mitochondrial, encoded by Acadvl and Hadha.
- 3-Hydroxyoctadecadienoyl Coenzyme A [mitochondrion] <-> 3-Hydroxyoctadecadienoyl Coenzyme A [cytoplasm]. Transport of 3-Hydroxyoctadecadienoyl Coenzyme A from Mitochondria into Cytosol, encoded by Dbi.
- L-Carnitine + 3-Hydroxyoctadecadienoyl Coenzyme A <-> CoA + 3-Hydroxyoctadecadienoylcarnitine in the cytoplasm. Production of 3-Hydroxyoctadecadienoylcarnitine, encoded by Cpt1a or Cpt1b or Cpt1c.
- 3-Hydroxyoctadecadienoylcarnitine [cytoplasm] -> 3-Hydroxyoctadecadienoylcarnitine [extracellular]. Transport of 3-Hydroxyoctadecadienoyl Carnitine into Extra Cellular Space, no gene assigned.
- 5 H2O + 5 CoA + 5 NAD+ + 3 FAD + (6Z,9Z)-Octadecadienoyl Coenzyme A -> 5 H+ + 5 NADH + 5 Acetyl Coenzyme A + 3 FADH2 + Octanoyl Coenzyme A (N-C8:0 Coenzyme A) in the mitochondrion. Beta oxidation of fatty acid, encoded by Acadm or Acads.
- H2O + CoA + NAD+ + FAD + (6Z,9Z)-Octadecadienoyl Coenzyme A -> H+ + NADH + Acetyl Coenzyme A + FADH2 + Trans7,10-Hexadecadienoyl Coenzyme A in the mitochondrion. Fatty Acid Beta Oxidation Trans (C18:2->C16:2), Mitochondrial, encoded by Acadvl and Hadha and Hadhb.
- H2O + FAD + Trans7,10-Hexadecadienoyl Coenzyme A -> FADH2 + 3-Hydroxy Trans7,10-Hexadecadienoyl Coenzyme A in the mitochondrion. Fatty Acid Beta Oxidation (C16:2->C16:2Oh), Mitochondrial, encoded by Acadvl and Hadha.
- 3-Hydroxy Trans7,10-Hexadecadienoyl Coenzyme A [mitochondrion] <-> 3-Hydroxy Trans7,10-Hexadecadienoyl Coenzyme A [cytoplasm]. Transport of 3-Hydroxy Trans7, 10-Hexadecadienoylcoa from Mitochondria into Cytosol, encoded by Dbi.
- L-Carnitine + 3-Hydroxy Trans7,10-Hexadecadienoyl Coenzyme A <-> CoA + 3-Hydroxy Trans7,10-Hexadecadienoyl Carnitine in the cytoplasm. Production of 3-Hydroxy Hexadecadienoyl Carnitine, encoded by Cpt1a or Cpt1b or Cpt1c.
- 3-Hydroxy Trans7,10-Hexadecadienoyl Carnitine [cytoplasm] -> 3-Hydroxy Trans7,10-Hexadecadienoyl Carnitine [extracellular]. Excretion of 3-Hydroxy Trans7,10-Hexadecadienoyl Carnitine, no gene assigned.
- H2O + CoA + NAD+ + FAD + Trans7,10-Hexadecadienoyl Coenzyme A -> H+ + NADH + Acetyl Coenzyme A + FADH2 + Trans5,8Tetradecadienoyl Coenzyme A in the mitochondrion. Fatty Acid Beta Oxidation Trans (C16:2->C14:2), Mitochondrial, encoded by Acadvl and Hadha and Hadhb.
- H2O + FAD + Trans5,8Tetradecadienoyl Coenzyme A -> FADH2 + 3-Hydroxy Trans5,8Tetradecadienoyl Coenzyme A in the mitochondrion. Fatty Acid Beta Oxidation (C14:2->C14:2Oh), Mitochondrial, encoded by Acadvl and Hadha.
- 3-Hydroxy Trans5,8Tetradecadienoyl Coenzyme A [mitochondrion] <-> 3-Hydroxy Trans5,8Tetradecadienoyl Coenzyme A [cytoplasm]. Transport of 3-Hydroxytetradeca Dienoyl Coenzyme A from Mitochondria into Cytosol, encoded by Dbi.
- L-Carnitine + 3-Hydroxy Trans5,8Tetradecadienoyl Coenzyme A <-> CoA + 3-Hydroxy Trans5,8Tetradecadienoyl Carnitine in the cytoplasm. Production of 3-Hydroxytetradeca Dienoyl Carnitine, encoded by Cpt1a or Cpt1b or Cpt1c.
- 3-Hydroxy Trans5,8Tetradecadienoyl Carnitine [cytoplasm] -> 3-Hydroxy Trans5,8Tetradecadienoyl Carnitine [extracellular]. Excretion of 3-Hydroxy Trans5,8Tetradecadienoyl Carnitine, no gene assigned.
- H2O + CoA + NAD+ + FAD + Trans5,8Tetradecadienoyl Coenzyme A -> H+ + NADH + Acetyl Coenzyme A + FADH2 + Trans3,6Dodecadienoyl Coenzyme A in the mitochondrion. Fatty Acid Beta Oxidation Trans (C14:2->C12:2), Mitochondrial, encoded by Acadvl and Hadha and Hadhb.
- Trans3,6Dodecadienoyl Coenzyme A -> Trans2,6Dodecadienoyl Coenzyme A in the mitochondrion. Isomerization Trans (C12:2), Mitochondrial, encoded by Eci1.
- H2O + CoA + NAD+ + Trans2,6Dodecadienoyl Coenzyme A -> H+ + NADH + Acetyl Coenzyme A + Trans4Decenoyl Coenzyme A in the mitochondrion. Fatty Acid Beta Oxidation Trans (C12:2->C10:1), Mitochondrial, encoded by Echs1 and Hadh and Acaa2.
- FAD + Trans4Decenoyl Coenzyme A -> FADH2 + Cis2Trans4Decadienoyl Coenzyme A in the mitochondrion. Fatty Acid Beta Oxidation Trans (C10:1->C10:2), Mitochondrial, encoded by Acadm.
- H+ + NADPH + Cis2Trans4Decadienoyl Coenzyme A -> NADP+ + 3-Decenoyl Coenzyme A in the mitochondrion. Fatty Acid Beta Oxidation Trans (C10:2->C10:1), Mitochondrial, encoded by Decr1.
- H2O + Trans7,10-Hexadecadienoyl Coenzyme A -> H+ + CoA + 7Z,10Z-Hexadecadienoic Acid in the mitochondrion. Hydrolysis of Trans7, 10-Hexadecadienoylcoa to 7Z, 10Z-Hexadecadienoic Acid, encoded by Acot2 or Acot7 or Acot8 or Acot13.
- 8 H2O + 8 CoA + 8 NAD+ + 6 FAD + (6Z,9Z)-Octadecadienoyl Coenzyme A -> 8 H+ + 8 NADH + 9 Acetyl Coenzyme A + 6 FADH2 in the mitochondrion. Enoyl Coenzyme A Hydratase, encoded by Acaa1b or Hsd17b10 or Acadvl or Hadha or Acadl or Acadm or Echs1 or Hadhb or Hadh or Acaa2 or Acad9.
- 7 H2O + 7 CoA + 7 NAD+ + 7 FAD + Heptadecanoyl Coenzyme A -> 7 H+ + 7 NADH + 7 Acetyl Coenzyme A + Propanoyl Coenzyme A + 7 FADH2 in the mitochondrion. Beta oxidation of long chain fatty acid (odd chain), encoded by Acadm.
- H2O + CoA + NAD+ + FAD + Heptadecanoyl Coenzyme A -> H+ + NADH + Acetyl Coenzyme A + FADH2 + Pentadecanoyl Coenzyme A in the mitochondrion. Beta oxidation of long chain fatty acid (odd chain), encoded by Acadvl and Hadha and Hadhb.
- FAD + Heptadecanoyl Coenzyme A -> FADH2 + Trans-Delta-2-Heptadecanoyl Coenzyme A in the mitochondrion. Dehydrogenation of Heptadecanoyl Coa, encoded by Acadl.
- H2O + Trans-Delta-2-Heptadecanoyl Coenzyme A -> H+ + CoA + Trans-Delta-2-Heptadecanoic Acid in the mitochondrion. Hydrolysis of Heptadecenoyl Coa, encoded by Acot2 or Acot7 or Acot8 or Acot13.
- FAD + Heptadecanoyl Coenzyme A -> FADH2 + (2E)-Heptadecenoyl Coenzyme A in the mitochondrion. Medium-Chain Acyl Coenzyme A Dehydrogenase, encoded by Acadvl or Acadl or Acadm or Acad9.
- H2O + (2E)-Heptadecenoyl Coenzyme A -> 3-Hydroxyheptadecanoyl Coenzyme A in the mitochondrion. Enoyl Coenzyme A Hydratase, encoded by Hadha or Echs1.
- NAD+ + 3-Hydroxyheptadecanoyl Coenzyme A -> H+ + NADH + 3-Oxoheptadecanoyl Coenzyme A in the mitochondrion. 3-Hydroxyacyl Coenzyme A Dehydrogenase, encoded by Hsd17b10 or Hadha or Hadh.
- CoA + 3-Oxoheptadecanoyl Coenzyme A -> Acetyl Coenzyme A + Pentadecanoyl Coenzyme A in the mitochondrion. Acetyl Coenzyme A C-Acyltransferase, encoded by Hadha or Hadhb or Acaa2.
- 5 H2O + 5 CoA + 5 NAD+ + 4 FAD + (2E)-Octadecenoyl Coenzyme A -> 5 H+ + 5 NADH + 5 Acetyl Coenzyme A + 4 FADH2 + Octanoyl Coenzyme A (N-C8:0 Coenzyme A) in the mitochondrion. Beta oxidation  fatty acid, encoded by Acads or Acadm.
- H2O + (2E)-Octadecenoyl Coenzyme A -> 3-Hydroxyoctadecanoyl Coenzyme A in the mitochondrion. Enoyl Coenzyme A Hydratase, encoded by Hadha or Echs1.
- NAD+ + 3-Hydroxyoctadecanoyl Coenzyme A -> H+ + NADH + 3-Oxooctadecanoyl Coenzyme A in the mitochondrion. 3-Hydroxyacyl Coenzyme A Dehydrogenase, encoded by Hsd17b10 or Hadha or Hadh.
- CoA + 3-Oxooctadecanoyl Coenzyme A -> Acetyl Coenzyme A + Palmitoyl Coenzyme A (N-C16:0 Coenzyme A) in the mitochondrion. Beta-ketoacyl CoA thiolase (18:0), encoded by Hadha or Hadhb or Acaa2.
- 7 H2O + 7 CoA + 7 NAD+ + 7 FAD + Palmitoyl Coenzyme A (N-C16:0 Coenzyme A) -> 7 H+ + 7 NADH + 8 Acetyl Coenzyme A + 7 FADH2 in the mitochondrion. Beta oxidation of long chain fatty acid, encoded by Acadm or Acads.
- 4 H2O + 4 CoA + 4 NAD+ + 4 FAD + Palmitoyl Coenzyme A (N-C16:0 Coenzyme A) -> 4 H+ + 4 NADH + 4 Acetyl Coenzyme A + 4 FADH2 + Octanoyl Coenzyme A (N-C8:0 Coenzyme A) in the mitochondrion. Beta oxidation of long chain fatty acid, encoded by Acads or Acadm.
- H+ + NADPH + Trans-Hexadec-2-Enoyl Coenzyme A <-> NADP+ + Palmitoyl Coenzyme A (N-C16:0 Coenzyme A) in the mitochondrion. Trans-2-enoyl-CoA reductase (NADPH) (C16:0) (EC 1.3.1.38, 1.3.1.8), encoded by Pecr or Mecr.
- Palmitoyl Coenzyme A (N-C16:0 Coenzyme A) + Ubiquinone-10 -> Trans-Hexadec-2-Enoyl Coenzyme A + Ubiquinol-10 in the mitochondrion. Palmitoyl Coenzyme A:Oxygen 2-Oxidoreductase, encoded by Acadvl or Acox3 or Acadl or Acadm or Acox1.
- 4 H2O + 4 CoA + 4 NAD+ + 3 FAD + Trans-Hexadec-2-Enoyl Coenzyme A -> 4 H+ + 4 NADH + 4 Acetyl Coenzyme A + 3 FADH2 + Octanoyl Coenzyme A (N-C8:0 Coenzyme A) in the mitochondrion. Beta oxidation  fatty acid, encoded by Acadm or Acads.
- H2O + CoA + NAD+ + FAD + Palmitoyl Coenzyme A (N-C16:0 Coenzyme A) -> H+ + NADH + Acetyl Coenzyme A + FADH2 + Myristoyl Coenzyme A in the mitochondrion. Beta oxidation of long chain fatty acid, encoded by Acadvl and Hadha and Hadhb.
- H2O + FAD + Palmitoyl Coenzyme A (N-C16:0 Coenzyme A) -> FADH2 + 3-Hydroxyhexadecanoyl Coenzyme A in the mitochondrion. Fatty Acid Beta Oxidation (C16->C16Oh), Mitochondrial, encoded by Acadvl and Hadha.
- 3-Hydroxyhexadecanoyl Coenzyme A [mitochondrion] <-> 3-Hydroxyhexadecanoyl Coenzyme A [cytoplasm]. Transport of 3-hydroxyhexadecanoylcoa from mitochondria into the cytosol, encoded by Dbi.
- L-Carnitine + 3-Hydroxyhexadecanoyl Coenzyme A <-> CoA + 3-Hydroxyhexadecanoylcarnitine in the cytoplasm. Production of 3-hydroxyhexadecanoylcarnitinec, encoded by Cpt1a or Cpt1b or Cpt1c.
- 3-Hydroxyhexadecanoylcarnitine [cytoplasm] -> 3-Hydroxyhexadecanoylcarnitine [extracellular]. Transport of 3-hydroxyhexadecanoyl carnitine into extra cellular space, no gene assigned.
- FAD + Palmitoyl Coenzyme A (N-C16:0 Coenzyme A) -> FADH2 + Trans-Hexadec-2-Enoyl Coenzyme A in the mitochondrion. Acyl-CoA dehydrogenase (16:0), encoded by Acadvl or Acadl or Acadm or Acad9.
- H2O + CoA + NAD+ + FAD + (8Z,11Z,14Z,17Z)-Eicosatetraenoyl Coenzyme A -> H+ + NADH + Acetyl Coenzyme A + FADH2 + Stearidonoyl Coenzyme A in the mitochondrion. Beta oxidation  fatty acid, encoded by Acads or Acadm.
- 9 H2O + 9 CoA + 9 NAD+ + 5 FAD + (8Z,11Z,14Z,17Z)-Eicosatetraenoyl Coenzyme A -> 9 H+ + 9 NADH + 10 Acetyl Coenzyme A + 5 FADH2 in the mitochondrion. Enoyl Coenzyme A Hydratase, encoded by Acaa1b or Hsd17b10 or Acadvl or Hadha or Acadl or Acadm or Echs1 or Hadhb or Hadh or Acaa2 or Acad9.
- H2O + CoA + NAD+ + 4,8 Dimethylnonanoyl Coenzyme A -> H+ + NADH + Acetyl Coenzyme A + 2,6 Dimethylheptanoyl Coenzyme A in the mitochondrion. Beta oxidation of long chain fatty acid, encoded by Acadm.
- FAD + 4,8 Dimethylnonanoyl Coenzyme A -> 2 H+ + FADH2 + 4(R),8-Dimethyl-Trans-2-Nonenoyl Coenzyme A in the mitochondrion. Medium-Chain Acyl Coenzyme A Dehydrogenase, encoded by Acadl or Acadm.
- H2O + 4(R),8-Dimethyl-Trans-2-Nonenoyl Coenzyme A <-> 3(S)-Hydroxy-4(R),8-Dimethyl-Nonanoyl Coenzyme A in the mitochondrion. Enoyl Coenzyme A Hydratase, encoded by Echs1 or Hadha or Ehhadh or Hadhb.
- NAD+ + 3(S)-Hydroxy-4(R),8-Dimethyl-Nonanoyl Coenzyme A <-> H+ + NADH + 3-Oxo-4(R),8-Dimethyl-Nonanoyl Coenzyme A in the mitochondrion. 3-Hydroxyacyl Coenzyme A Dehydrogenase, encoded by Hadha or Hsd17b4 or Ehhadh or Hadh or Hsd17b10 or Hadhb.
- H2O + CoA + NAD+ + FAD + Dihomo-Gamma-Linolenyl Coenzyme A -> H+ + NADH + Acetyl Coenzyme A + FADH2 + Gamma-Linolenoyl Coenzyme A in the mitochondrion. Beta oxidation of fatty acid, encoded by Acads or Acadm.
- 2 H2O + 2 CoA + 2 NAD+ + (4Z,7Z,10Z,13Z,16Z)-Docosapentaenoyl Coenzyme A -> 2 H+ + 2 NADH + 2 Acetyl Coenzyme A + Gamma-Linolenoyl Coenzyme A in the mitochondrion. Beta oxidation of fatty acid, encoded by Acadm or Acads.
- Oxygen + H2O + CoA + NAD+ + (4Z,7Z,10Z,13Z,16Z)-Docosapentaenoyl Coenzyme A -> H+ + NADH + Acetyl Coenzyme A + Hydrogen Peroxide + Eicosa-5,8,11,14,17-All-Cis-Pentaenoyl Coenzyme A in the mitochondrion. Beta oxidation of long chain fatty acid, encoded by Acads or Acadm.
- FAD + (4Z,7Z,10Z,13Z,16Z)-Docosapentaenoyl Coenzyme A -> FADH2 + 2,4,7,10,13,16-Docosahexenoyl Coenzyme A in the mitochondrion. Fatty Acid Beta Oxidation (C22:5->C22:6), Mitochondrial, encoded by Acadvl.
- H+ + NADPH + 2,4,7,10,13,16-Docosahexenoyl Coenzyme A -> NADP+ + 3,7,10,13,16-Docosapentenoyl Coenzyme A in the mitochondrion. Fatty Acid Beta Oxidation (C22:6->C22:5), Mitochondrial, encoded by Decr1.
- 3,7,10,13,16-Docosapentenoyl Coenzyme A -> 2,7,10,13,16-Docosapentenoyl Coenzyme A in the mitochondrion. Isomerization (C22:5), Mitochondrial, encoded by Eci1.
- H2O + CoA + NAD+ + 2,7,10,13,16-Docosapentenoyl Coenzyme A -> H+ + NADH + Acetyl Coenzyme A + 5,8,11,14-Eicosatetraenoyl Coenzyme A in the mitochondrion. Fatty Acid Beta Oxidation (C22:5->C20:4), Mitochondrial, encoded by Hadha and Hadhb.
- H2O + CoA + NAD+ + FAD + 5,8,11,14-Eicosatetraenoyl Coenzyme A -> H+ + NADH + Acetyl Coenzyme A + FADH2 + 3,6,9,12-Octadecatetraenoyl Coenzyme A in the mitochondrion. Fatty Acid Beta Oxidation (C20:4->C18:4), Mitochondrial, encoded by Acadvl and Hadha and Hadhb.
- 3,6,9,12-Octadecatetraenoyl Coenzyme A -> 2,6,9,12-Octadecatetraenoyl Coenzyme A in the mitochondrion. Isomerization of (C18:4), Mitochondrial, encoded by Eci1.
- H2O + CoA + NAD+ + 2,6,9,12-Octadecatetraenoyl Coenzyme A -> H+ + NADH + Acetyl Coenzyme A + 4,7,10-Hexadecatrienoyl Coenzyme A in the mitochondrion. Fatty Acid Beta Oxidation (C18:4->C16:3), Mitochondrial, encoded by Hadha and Hadhb.
- 10 H2O + 10 CoA + 10 NAD+ + 5 FAD + (4Z,7Z,10Z,13Z,16Z)-Docosapentaenoyl Coenzyme A -> 10 H+ + 10 NADH + 11 Acetyl Coenzyme A + 5 FADH2 in the mitochondrion. Enoyl Coenzyme A Hydratase, encoded by Acaa1b or Hsd17b10 or Acadvl or Hadha or Acadl or Acadm or Echs1 or Hadhb or Hadh or Acaa2 or Acad9.
- 5 H2O + 5 CoA + 5 NAD+ + 4 FAD + Octadecenoyl Coenzyme A (N-C18:1 Coenzyme A) -> 5 H+ + 5 NADH + 5 Acetyl Coenzyme A + 4 FADH2 + Octanoyl Coenzyme A (N-C8:0 Coenzyme A) in the mitochondrion. Beta oxidation  fatty acid, encoded by Acadm or Acads.
- FAD + Octadecenoyl Coenzyme A (N-C18:1 Coenzyme A) -> FADH2 + Trans,Cis-Octadeca-2,9-Dienoyl Coenzyme A in the mitochondrion. Long-Chain-Acyl Coenzyme A Dehydrogenase, encoded by Acadl.
- H2O + Trans,Cis-Octadeca-2,9-Dienoyl Coenzyme A -> (S)-3-Hydroxyoleyleoyl Coenzyme A in the mitochondrion. Long-Chain-Acyl Coenzyme A Dehydrogenase, encoded by Hadha and Ehhadh and Echs1.
- NAD+ + (S)-3-Hydroxyoleyleoyl Coenzyme A -> H+ + NADH + 3-Oxooleoyl Coenzyme A in the mitochondrion. Long-Chain-Acyl Coenzyme A Dehydrogenase, encoded by (Hsd17b10 and Ehhadh and Hsd17b4) or (Hadh and Ehhadh and Hsd17b4).
- CoA + 3-Oxooleoyl Coenzyme A -> Acetyl Coenzyme A + Palmitoleyl Coenzyme A in the mitochondrion. Long-Chain-Acyl Coenzyme A Dehydrogenase, encoded by (Acaa2 and Hadhb) or (Hadhb and Acaa1b).
- CoA + 3-Oxooleoyl Coenzyme A -> Acetyl Coenzyme A + 7Z-Hexadecenoyl Coenzyme A in the mitochondrion. Acetyl Coenzyme A C-Acyltransferase, encoded by Hadha or Hadhb or Acaa2.
- FAD + 7Z-Hexadecenoyl Coenzyme A -> FADH2 + Trans,Cis-Hexadeca-2,7-Dienoyl Coenzyme A in the mitochondrion. Medium-Chain Acyl Coenzyme A Dehydrogenase, encoded by Acadvl or Acadl or Acadm or Acad9.
- H2O + Trans,Cis-Hexadeca-2,7-Dienoyl Coenzyme A -> (S)-3-Hydroxy-7-Hexadecenoyl Coenzyme A in the mitochondrion. Enoyl Coenzyme A Hydratase, encoded by Hadha or Echs1.
- NAD+ + (S)-3-Hydroxy-7-Hexadecenoyl Coenzyme A -> H+ + NADH + 3-Oxo-7-Hexadecenoyl Coenzyme A in the mitochondrion. 3-Hydroxyacyl Coenzyme A Dehydrogenase, encoded by Hsd17b10 or Hadha or Hadh.
- CoA + 3-Oxo-7-Hexadecenoyl Coenzyme A -> Acetyl Coenzyme A + 5Z-Tetradecenoyl Coenzyme A in the mitochondrion. Acetyl Coenzyme A C-Acyltransferase, encoded by Hadha or Hadhb or Acaa2.
- FAD + 5Z-Tetradecenoyl Coenzyme A -> FADH2 + Trans,Cis-Myristo-2,5-Dienoyl Coenzyme A in the mitochondrion. Medium-Chain Acyl Coenzyme A Dehydrogenase, encoded by Acadvl or Acadl or Acadm or Acad9.
- H2O + Trans,Cis-Myristo-2,5-Dienoyl Coenzyme A -> Cis-(3S)-Hydroxytetradec-5-Enoyl Coenzyme A in the mitochondrion. Enoyl Coenzyme A Hydratase, encoded by Hadha or Echs1.
- NAD+ + Cis-(3S)-Hydroxytetradec-5-Enoyl Coenzyme A -> H+ + NADH + 3-Oxomyrist-5-Enoyl Coenzyme A in the mitochondrion. 3-Hydroxyacyl Coenzyme A Dehydrogenase, encoded by Hsd17b10 or Hadha or Hadh.
- CoA + 3-Oxomyrist-5-Enoyl Coenzyme A -> Acetyl Coenzyme A + Cis-Dodec-3-Enoyl Coenzyme A in the mitochondrion. Acetyl Coenzyme A C-Acyltransferase, encoded by Hadha or Hadhb or Acaa2.
- H2O + CoA + NAD+ + FAD + Stearoyl Coenzyme A (N-C18:0 Coenzyme A) -> H+ + NADH + Acetyl Coenzyme A + FADH2 + Palmitoyl Coenzyme A (N-C16:0 Coenzyme A) in the mitochondrion. Beta oxidation of long chain fatty acid, encoded by Acadm or Acads.
- H2O + FAD + Stearoyl Coenzyme A (N-C18:0 Coenzyme A) -> FADH2 + (S)-3-Hydroxyoctadecanoyl Coenzyme A in the mitochondrion. Fatty Acid Beta Oxidation (C18->C18Oh), Mitochondrial, encoded by Acadvl and Hadha.
- (S)-3-Hydroxyoctadecanoyl Coenzyme A [mitochondrion] <-> (S)-3-Hydroxyoctadecanoyl Coenzyme A [cytoplasm]. Transport of (S)-3-Hydroxyoctadecanoyl Coenzyme A from Mitochondria into the Cytosol, encoded by Dbi.
- L-Carnitine + (S)-3-Hydroxyoctadecanoyl Coenzyme A <-> CoA + 3-Hydroxyoctadecanoyl Carnitine in the cytoplasm. Production of 3-Hydroxyoctadecanoylcarnitine, encoded by Cpt1a or Cpt1b or Cpt1c.
- 3-Hydroxyoctadecanoyl Carnitine [cytoplasm] -> 3-Hydroxyoctadecanoyl Carnitine [extracellular]. Transport of 3-Hydroxyoctadecanoyl Carnitine into Extra Cellular Space, no gene assigned.
- FAD + Stearoyl Coenzyme A (N-C18:0 Coenzyme A) -> FADH2 + (2E)-Octadecenoyl Coenzyme A in the mitochondrion. Medium-Chain Acyl Coenzyme A Dehydrogenase, encoded by Acadvl or Acadl or Acadm or Acad9.
- FAD + Arachidoyl Coenzyme A -> FADH2 + (2E)-Eicosenoyl Coenzyme A in the mitochondrion. Medium-Chain Acyl Coenzyme A Dehydrogenase, encoded by Acadvl or Acadl or Acadm or Acad9.
- H2O + (2E)-Eicosenoyl Coenzyme A -> 3-Hydroxyeicosanoyl Coenzyme A in the mitochondrion. Enoyl Coenzyme A Hydratase, encoded by Hadha or Echs1.
- NAD+ + 3-Hydroxyeicosanoyl Coenzyme A -> H+ + NADH + 3-Oxoeicosanoyl Coenzyme A in the mitochondrion. 3-Hydroxyacyl Coenzyme A Dehydrogenase, encoded by Hsd17b10 or Hadha or Hadh.
- CoA + 3-Oxoeicosanoyl Coenzyme A -> Acetyl Coenzyme A + Stearoyl Coenzyme A (N-C18:0 Coenzyme A) in the mitochondrion. Acetyl Coenzyme A C-Acyltransferase, encoded by Hadha or Hadhb or Acaa2.
- 10 H2O + 10 CoA + 10 NAD+ + 6 FAD + Adrenoyl Coenzyme A -> 10 H+ + 10 NADH + 11 Acetyl Coenzyme A + 6 FADH2 in the mitochondrion. Enoyl Coenzyme A Hydratase, encoded by Acaa1b or Hsd17b10 or Acadvl or Hadha or Acadl or Acadm or Echs1 or Hadhb or Hadh or Acaa2 or Acad9.
- H2O + FAD + Decanoyl Coenzyme A (N-C10:0 Coenzyme A) -> FADH2 + (S)-3-Hydroxydecanoyl Coenzyme A in the mitochondrion. Fatty Acid Beta Oxidation (C10->Ohc10), Mitochondrial, encoded by Acadm and Echs1.
- H2O + CoA + NAD+ + FAD + Decanoyl Coenzyme A (N-C10:0 Coenzyme A) -> H+ + NADH + Acetyl Coenzyme A + FADH2 + Octanoyl Coenzyme A (N-C8:0 Coenzyme A) in the mitochondrion. Beta oxidation of long chain fatty acid, encoded by Acadm and Echs1 and Hadh and Acaa2.
- FAD + Decanoyl Coenzyme A (N-C10:0 Coenzyme A) -> FADH2 + Trans-Dec-2-Enoyl Coenzyme A in the mitochondrion. Acyl-CoA dehydrogenase (10:0), encoded by Acadm or Acad9.
- H2O + CoA + NAD+ + Cervonyl Coenzyme A -> H+ + NADH + Acetyl Coenzyme A + Eicosa-5,8,11,14,17-All-Cis-Pentaenoyl Coenzyme A in the mitochondrion. Beta oxidation of long chain fatty acid, encoded by Acads or Acadm.
- FAD + Cervonyl Coenzyme A -> FADH2 + 2,4,7,10,13,16,19-Docosaheptenoyl Coenzyme A in the mitochondrion. Fatty Acid Beta Oxidation (C22:6->C22:7), Mitochondrial, encoded by Acadvl.
- H+ + NADPH + 2,4,7,10,13,16,19-Docosaheptenoyl Coenzyme A -> NADP+ + 3,7,10,13,16,19-Docosahexenoyl Coenzyme A in the mitochondrion. Fatty Acid Beta Oxidation (C22:7->C22:6), Mitochondrial, encoded by Decr1.
- 3,7,10,13,16,19-Docosahexenoyl Coenzyme A -> 2,7,10,13,16,19-Docosahexenoyl Coenzyme A in the mitochondrion. Isomerization (C22:6), Mitochondrial, encoded by Eci1.
- H2O + CoA + NAD+ + 2,7,10,13,16,19-Docosahexenoyl Coenzyme A -> H+ + NADH + Acetyl Coenzyme A + 5,8,11,14,17-Eicosapentenoyl Coenzyme A in the mitochondrion. Fatty Acid Beta Oxidation (C22:6->C20:5), Mitochondrial, encoded by Acadvl and Hadha and Hadhb.
- H2O + CoA + NAD+ + FAD + 5,8,11,14,17-Eicosapentenoyl Coenzyme A -> H+ + NADH + Acetyl Coenzyme A + FADH2 + 3,6,9,12,15-Octadecapentenoyl Coenzyme A in the mitochondrion. Fatty Acid Beta Oxidation (C20:5->C18:5), Mitochondrial, encoded by Acadvl and Hadha and Hadhb.
- 3,6,9,12,15-Octadecapentenoyl Coenzyme A -> 2,6,9,12,15-Octadecapentenoyl Coenzyme A in the mitochondrion. Isomerization (C18:5), Mitochondrial, encoded by Eci1.
- H2O + CoA + NAD+ + 2,6,9,12,15-Octadecapentenoyl Coenzyme A -> H+ + NADH + Acetyl Coenzyme A + 4,7,10,13-Hexadecatetraenoyl Coenzyme A in the mitochondrion. Fatty Acid Beta Oxidation (C18:5->C16:4), Mitochondrial, encoded by Acadvl and Hadha and Hadhb.
- H2O + 5,8,11,14,17-Eicosapentenoyl Coenzyme A -> H+ + CoA + 5,8,11,14,17-Eicosapentenoic Acid in the mitochondrion. Hydrolysis of 5, 8, 11, 14, 17-Eicosapentenoylcoa to 5, 8, 11, 14, 17-Eicosapentenoic Acid, encoded by Acot2 or Acot7 or Acot8 or Acot13.
- Acetyl Coenzyme A + L-Carnitine <-> CoA + O-Acetylcarnitine in the endoplasmic_reticulum. Carnitine O-acetyltransferase, endolasmic reticulum (EC 2.3.1.7), encoded by Crat.
- 2,6 Dimethylheptanoyl Carnitine [cytoplasm] <-> 2,6 Dimethylheptanoyl Carnitine [mitochondrion]. 2,6 dimethylheptanoyl crn transport, no gene assigned.
- 4,8-Dimethylnonanoyl Carnitine [cytoplasm] <-> 4,8-Dimethylnonanoyl Carnitine [mitochondrion]. 4,8 dimethylnonanoyl crn transport, no gene assigned.
- ATP + CoA + Hexadecanoate (N-C16:0) -> AMP + Diphosphate + Palmitoyl Coenzyme A (N-C16:0 Coenzyme A) in the cytoplasm. Fatty acid  CoA ligase  hexadecanoate (EC 6.2.1.3), encoded by Acsl3 or Acsl5 or Acsl1 or Acsl4 or Acsbg2.
- L-Carnitine + Palmitoyl Coenzyme A (N-C16:0 Coenzyme A) <-> CoA + L-Palmitoylcarnitine in the cytoplasm. Carnitine O-palmitoyltransferase (EC 2.3.1.21), encoded by Cpt1c or Cpt1b or Cpt1a.
- L-Palmitoylcarnitine [cytoplasm] <-> L-Palmitoylcarnitine [mitochondrion]. C160 transport into the mitochondria, encoded by Slc25a20.
- ATP + CoA + Octadecanoate (N-C18:0) -> AMP + Diphosphate + Stearoyl Coenzyme A (N-C18:0 Coenzyme A) in the cytoplasm. Fatty acid  CoA ligase  octadecanoate (EC 6.2.1.3), encoded by Acsl3 or Acsl5 or Acsl1.
- L-Carnitine + Stearoyl Coenzyme A (N-C18:0 Coenzyme A) <-> CoA + O-Octadecanoyl-R-Carnitine in the cytoplasm. Carnitine O-stearoyl transferase, encoded by Cpt1b or Cpt1c or Cpt1a.
- O-Octadecanoyl-R-Carnitine [cytoplasm] <-> O-Octadecanoyl-R-Carnitine [mitochondrion]. C180 transport into the mitochondria, encoded by Slc25a20.
- ATP + CoA + Octadecenoate (N-C18:1) -> AMP + Diphosphate + Octadecenoyl Coenzyme A (N-C18:1 Coenzyme A) in the cytoplasm. Fatty acid  CoA ligase  octadecenoate, encoded by Acsl1 or Acsl3 or Acsl4 or Acsbg2.
- L-Carnitine + Octadecenoyl Coenzyme A (N-C18:1 Coenzyme A) <-> CoA + L-Oleoylcarnitine in the cytoplasm. Carnitine octadecenoyl transferase, encoded by Cpt1c or Cpt1b or Cpt1a.
- L-Oleoylcarnitine [cytoplasm] <-> L-Oleoylcarnitine [mitochondrion]. C181 transport into the mitochondria, encoded by Slc25a20.
- L-Carnitine + 13Z-Octadecenoyl Coenzyme A <-> CoA + L-Oleoylcarnitine in the cytoplasm. Carnitine O-Palmitoyltransferase, encoded by Cpt1a or Cpt1c or Cpt1b.
- ATP + CoA + Arachidic Acid -> AMP + Diphosphate + Arachidoyl Coenzyme A in the cytoplasm. Fatty-acid--CoA ligase, encoded by Acsl1.
- L-Carnitine + Arachidoyl Coenzyme A <-> CoA + Eicosanoylcarnitine in the cytoplasm. Carnitine transferase, encoded by Cpt1b or Cpt1a or Cpt1c.
- Eicosanoylcarnitine [cytoplasm] <-> Eicosanoylcarnitine [mitochondrion]. Transport into the mitochondria (carnitine), encoded by Slc25a20.
- ATP + CoA + Phytanate -> AMP + Diphosphate + Phytanoyl Coenzyme A in the cytoplasm. Fatty-acid--CoA ligase (EC 6.2.1.24), encoded by Slc27a2.
- ATP + CoA + Lignocerate -> AMP + Diphosphate + Tetracosanoyl Coenzyme A in the cytoplasm. Fatty-Acid- Coenzyme A Ligase, encoded by Acsl1.
- ATP + CoA + Nervonic Acid -> AMP + Diphosphate + Cis-15-Tetracosenoyl Coenzyme A in the cytoplasm. Fatty-acid--CoA ligase, encoded by Acsl1.
- ATP + CoA + Octanoate (N-C8:0) -> AMP + Diphosphate + Octanoyl Coenzyme A (N-C8:0 Coenzyme A) in the cytoplasm. Fatty-acid--CoA ligase (octanoate) (EC 6.2.1.3), encoded by Acsl3.
- L-Carnitine + Octanoyl Coenzyme A (N-C8:0 Coenzyme A) <-> CoA + Octanoyl Carnitine in the cytoplasm. Production of octanoylcarnitine, encoded by Cpt1a or Cpt1b or Cpt1c.